Pathway: Microbial metabolism in diverse environments - Brenneria rubrifaciens (part 2 of 2)
KEGG pathway brb01120
Organism: Brenneria rubrifaciens (Prokaryotes > Bacteria > Enterobacteria > Brenneria)
The steps and any description are KEGG's general ones. This genome's genes are matched to them by orthology.

## Further reactions
5-Aminolevulinate <=> Porphobilinogen. 2 5-Aminolevulinate <=> Porphobilinogen + 2 H2O (R00036, EC 4.2.1.24). Catalysed by porphobilinogen synthase: hemB (EH207_15175).
Porphobilinogen <=> Hydroxymethylbilane. 4 Porphobilinogen + H2O <=> Hydroxymethylbilane + 4 Ammonia (R00084, EC 2.5.1.61). Catalysed by hydroxymethylbilane synthase: EH207_16050.
Hydroxymethylbilane <=> Uroporphyrinogen III. Hydroxymethylbilane <=> Uroporphyrinogen III + H2O (R03165, EC 4.2.1.75). Catalysed by uroporphyrinogen-III synthase: EH207_16055.
Uroporphyrinogen III <=> Precorrin 2. 2 S-Adenosyl-L-methionine + Uroporphyrinogen III <=> 2 S-Adenosyl-L-homocysteine + Precorrin 2 (R03194, EC 2.1.1.107). Catalysed by uroporphyrin-III C-methyltransferase / precorrin-2 dehydrogenase / sirohydrochlorin ferrochelatase: cobA (EH207_13520); uroporphyrin-III C-methyltransferase: EH207_16060.
Precorrin 2 <=> Sirohydrochlorin. Precorrin 2 + NAD+ <=> Sirohydrochlorin + NADH + H+ (R03947, EC 1.3.1.76). Catalysed by uroporphyrin-III C-methyltransferase / precorrin-2 dehydrogenase / sirohydrochlorin ferrochelatase: cobA.
3-Phospho-D-glycerate <=> 3-Phosphonooxypyruvate. 3-Phospho-D-glycerate + NAD+ <=> 3-Phosphonooxypyruvate + NADH + H+ (R01513, EC 1.1.1.95). Catalysed by D-3-phosphoglycerate dehydrogenase / 2-oxoglutarate reductase: EH207_14615.
Glycerone phosphate <=> Methylglyoxal. Glycerone phosphate <=> Methylglyoxal + Orthophosphate (R01016, EC 4.2.3.3). Catalysed by methylglyoxal synthase: EH207_07035.
D-Ribose 5-phosphate <=> 5-Phospho-alpha-D-ribose 1-diphosphate. ATP + D-Ribose 5-phosphate <=> AMP + 5-Phospho-alpha-D-ribose 1-diphosphate (R01049, EC 2.7.6.1). Catalysed by ribose-phosphate pyrophosphokinase: EH207_08695.
L-Lysine <=> N6-Hydroxy-L-lysine. L-Lysine + Oxygen + NADPH + H+ <=> N6-Hydroxy-L-lysine + NADP+ + H2O (R00448, EC 1.14.13.59). Catalysed by lysine N6-hydroxylase: EH207_14280.
N6-Hydroxy-L-lysine <=> N6-Acetyl-N6-hydroxy-L-lysine. Acetyl-CoA + N6-Hydroxy-L-lysine <=> CoA + N6-Acetyl-N6-hydroxy-L-lysine (R03168, EC 2.3.1.102). Catalysed by acetyl CoA:N6-hydroxylysine acetyl transferase: EH207_14270.
N6-Acetyl-N6-hydroxy-L-lysine <=> N2-Citryl-N6-acetyl-N6-hydroxy-L-lysine. Citrate + N6-Acetyl-N6-hydroxy-L-lysine + ATP <=> N2-Citryl-N6-acetyl-N6-hydroxy-L-lysine + AMP + Diphosphate (R10090, EC 6.3.2.38). Catalysed by N2-citryl-N6-acetyl-N6-hydroxylysine synthase: EH207_14265.
N2-Citryl-N6-acetyl-N6-hydroxy-L-lysine <=> Aerobactin. N2-Citryl-N6-acetyl-N6-hydroxy-L-lysine + N6-Acetyl-N6-hydroxy-L-lysine + ATP <=> Aerobactin + AMP + Diphosphate (R10091, EC 6.3.2.39). Catalysed by aerobactin synthase: EH207_14275.
D-Lysine <=> 6-Amino-2-oxohexanoate. D-Lysine + 2-Oxo acid <=> 6-Amino-2-oxohexanoate + D-Amino acid (R02851, EC 2.6.1.21). Catalysed by D-alanine transaminase: EH207_12250.
L-Serine <=> O-Acetyl-L-serine. L-Serine + Acetyl-CoA <=> O-Acetyl-L-serine + CoA (R00586, EC 2.3.1.30). Catalysed by serine O-acetyltransferase: EH207_15295.
Hydrogen sulfide + O-Acetyl-L-serine <=> Acetate + L-Cysteine. O-Acetyl-L-serine + Hydrogen sulfide <=> L-Cysteine + Acetate (R00897, EC 2.5.1.47). Catalysed by cysteine synthase: cysK (EH207_03240).
L-Serine <=> 5,10-Methylenetetrahydromethanopterin. L-Serine + 5,6,7,8-Tetrahydromethanopterin <=> 5,10-Methylenetetrahydromethanopterin + Glycine + H2O (R09099, EC 2.1.2.1). Catalysed by glycine hydroxymethyltransferase: EH207_12925.
2-Phospho-D-glycerate <=> 3-Phospho-D-glycerate (R01518, EC 5.4.2.11). Catalysed by 2,3-bisphosphoglycerate-dependent phosphoglycerate mutase: EH207_05690; 2,3-bisphosphoglycerate-dependent phosphoglycerate mutase: gpmB (EH207_14590).
alpha-D-Glucose 6-phosphate <=> beta-D-Fructose 6-phosphate (R02740, EC 5.3.1.9). Catalysed by glucose-6-phosphate isomerase: EH207_15070.
4-Hydroxybenzoate <=> Phenol. 4-Hydroxybenzoate <=> Phenol + CO2 (R01238, EC 4.1.1.61). Catalysed by flavin prenyltransferase: EH207_11920.
S-(Hydroxymethyl)glutathione <=> S-Formylglutathione. S-(Hydroxymethyl)glutathione + NAD+ <=> S-Formylglutathione + NADH + H+ (R06983, EC 1.1.1.284). Catalysed by S-(hydroxymethyl)glutathione dehydrogenase / alcohol dehydrogenase: EH207_10445.
S-Formylglutathione <=> Formate. S-Formylglutathione + H2O <=> Formate + Glutathione (R00527, EC 3.1.2.12). Catalysed by S-formylglutathione hydrolase: fghA (EH207_10450).
4-Cresol <=> 4-Hydroxybenzaldehyde. 4-Cresol + 4 Oxidized azurin + H2O <=> 4-Hydroxybenzaldehyde + 4 Reduced azurin + 4 H+ (R02675, EC 1.17.9.1). Catalysed by 4-cresol dehydrogenase (hydroxylating) flavoprotein subunit: EH207_06030, EH207_06350.
D-Gluconic acid <=> 6-Phospho-D-gluconate. ATP + D-Gluconic acid <=> ADP + 6-Phospho-D-gluconate (R01737, EC 2.7.1.12). Catalysed by gluconokinase: EH207_02880.
D-Gluconic acid <=> 2-Keto-D-gluconic acid. D-Gluconic acid + NADP+ <=> 2-Keto-D-gluconic acid + NADPH + H+ (R01739, EC 1.1.1.215). Catalysed by glyoxylate/hydroxypyruvate/2-ketogluconate reductase: ghrB.
L-Aspartate 4-semialdehyde <=> (2S,4S)-4-Hydroxy-2,3,4,5-tetrahydrodipicolinate. L-Aspartate 4-semialdehyde + Pyruvate <=> (2S,4S)-4-Hydroxy-2,3,4,5-tetrahydrodipicolinate + H2O (R10147, EC 4.3.3.7). Catalysed by 4-hydroxy-tetrahydrodipicolinate synthase: EH207_05180.
3-Hydroxypimeloyl-CoA <=> 3-Oxopimeloyl-CoA. 3-Hydroxypimeloyl-CoA + NAD+ <=> 3-Oxopimeloyl-CoA + NADH + H+ (R05305, EC 1.1.1.35). Catalysed by 3-hydroxyacyl-CoA dehydrogenase / enoyl-CoA hydratase / 3-hydroxybutyryl-CoA epimerase: fadJ; 3-hydroxyacyl-CoA dehydrogenase / enoyl-CoA hydratase / 3-hydroxybutyryl-CoA epimerase / enoyl-CoA isomerase: fadB.
3-Oxopimeloyl-CoA <=> Glutaryl-CoA. 3-Oxopimeloyl-CoA + CoA <=> Glutaryl-CoA + Acetyl-CoA (R05586, EC 2.3.1.16). Catalysed by acetyl-CoA acyltransferase: fadI, fadA.
Xanthine <=> Urate. Xanthine + NAD+ + H2O <=> Urate + NADH + H+ (R02103, EC 1.17.1.4). Catalysed by xanthine dehydrogenase small subunit: xdhA (EH207_15850); xanthine dehydrogenase large subunit: xdhB (EH207_15845).
5-Hydroxyisourate <=> 5-Hydroxy-2-oxo-4-ureido-2,5-dihydro-1H-imidazole-5-carboxylate. 5-Hydroxyisourate + H2O <=> 5-Hydroxy-2-oxo-4-ureido-2,5-dihydro-1H-imidazole-5-carboxylate (R06601, EC 3.5.2.17). Catalysed by 5-hydroxyisourate hydrolase: uraH (EH207_15865).
5-Hydroxy-2-oxo-4-ureido-2,5-dihydro-1H-imidazole-5-carboxylate <=> (S)-Allantoin. 5-Hydroxy-2-oxo-4-ureido-2,5-dihydro-1H-imidazole-5-carboxylate <=> (S)-Allantoin + CO2 (R06604, EC 4.1.1.97). Catalysed by 2-oxo-4-hydroxy-4-carboxy-5-ureidoimidazoline decarboxylase: uraD (EH207_15860).
(S)-Allantoin <=> Allantoate. (S)-Allantoin + H2O <=> Allantoate (R02425, EC 3.5.2.5). Catalysed by allantoinase: puuE (EH207_02745).
Ammonia <=> L-Glutamine. ATP + L-Glutamate + Ammonia <=> ADP + Orthophosphate + L-Glutamine (R00253, EC 6.3.1.2). Catalysed by glutamine synthetase: EH207_17600.
Allantoate <=> (S)-Ureidoglycine. Allantoate + H2O <=> (S)-Ureidoglycine + Ammonia + CO2 (R02423, EC 3.5.3.9). Catalysed by allantoate deiminase: hpxK (EH207_04220).
(S)-Allantoin <=> (R)(-)-Allantoin (R03925, EC 5.1.99.3). Catalysed by allantoin racemase: EH207_02740.
Urate <=> 5-Hydroxyisourate. Urate + NADH + H+ + Oxygen <=> 5-Hydroxyisourate + NAD+ + H2O (R09514, EC 1.14.13.113). Catalysed by FAD-dependent urate hydroxylase: hpxO (EH207_15855).
Acrylic acid <=> Acrylamide. Acrylic acid + Ammonia <=> Acrylamide + H2O (R05551, EC 3.5.1.4). Catalysed by amidase: EH207_07805, EH207_13160.
Acrylamide <=> Acrylonitrile. Acrylamide <=> Acrylonitrile + H2O (R05379, EC 4.2.1.84). Catalysed by nitrile hydratase subunit alpha: nthA (EH207_13165); nitrile hydratase subunit beta: nthB (EH207_13170).
3'-Phosphoadenylyl sulfate <=> Adenylyl sulfate. 3'-Phosphoadenylyl sulfate + H2O <=> Adenylyl sulfate + Orthophosphate (R00508, EC 3.1.3.7). Catalysed by 3'(2'), 5'-bisphosphate nucleotidase: cysQ (EH207_13700).
O-Succinyl-L-homoserine + Hydrogen sulfide <=> L-Homocysteine + Succinate (R01288, EC 2.5.1.48). Catalysed by cystathionine gamma-synthase: EH207_16650.
Nitrogen <=> Ammonia. 16 ATP + Nitrogen + 8 Reduced ferredoxin + 8 H+ + 16 H2O <=> 16 Orthophosphate + 16 ADP + 8 Oxidized ferredoxin + 2 Ammonia + Hydrogen (R05185, EC 1.18.6.1). Catalysed by nitrogenase delta subunit: anfG; nitrogenase molybdenum-iron protein alpha chain: nifD, anfD; nitrogenase iron protein NifH: nifH, EH207_13810; nitrogenase molybdenum-iron protein beta chain: nifK, anfK.
Thiosulfate <=> Sulfite. Thiosulfate + Cyanide ion <=> Sulfite + Thiocyanate (R01931, EC 2.8.1.1). Catalysed by thiosulfate/3-mercaptopyruvate sulfurtransferase: EH207_12860; thiosulfate sulfurtransferase: glpE (EH207_00285).
Parapyruvate <=> Pyruvate. Parapyruvate <=> 2 Pyruvate (R00008, EC 4.1.3.17). Catalysed by 4-hydroxy-4-methyl-2-oxoglutarate aldolase: EH207_07725.
D-Glucose 1-phosphate <=> UDP-glucose. UTP + D-Glucose 1-phosphate <=> Diphosphate + UDP-glucose (R00289, EC 2.7.7.9). Catalysed by UTP--glucose-1-phosphate uridylyltransferase: EH207_05910, galU (EH207_09130).
UDP-glucose <=> UDP-glucuronate. UDP-glucose + H2O + 2 NAD+ <=> UDP-glucuronate + 2 NADH + 2 H+ (R00286, EC 1.1.1.22). Catalysed by UDPglucose 6-dehydrogenase: EH207_05905.
4-Carboxy-4-hydroxy-2-oxoadipate <=> Pyruvate + Oxaloacetate. 4-Carboxy-4-hydroxy-2-oxoadipate <=> Oxaloacetate + Pyruvate (R00350, EC 4.1.3.17). Catalysed by 4-hydroxy-4-methyl-2-oxoglutarate aldolase: EH207_07725.
O-Phospho-L-serine <=> L-Serine. O-Phospho-L-serine + H2O <=> L-Serine + Orthophosphate (R00582, EC 3.1.3.3). Catalysed by phosphoserine phosphatase: EH207_01745.
(R)-Lactate <=> Pyruvate. (R)-Lactate + NAD+ <=> Pyruvate + NADH + H+ (R00704, EC 1.1.1.28). Catalysed by D-lactate dehydrogenase: EH207_08185.
Ethanol <=> Acetaldehyde. Ethanol + NADP+ <=> Acetaldehyde + NADPH + H+ (R00746, EC 1.1.1.2). Catalysed by alcohol dehydrogenase (NADP+): EH207_06460.
Ethanol <=> Acetaldehyde. Ethanol + NAD+ <=> Acetaldehyde + NADH + H+ (R00754, EC 1.1.1.1). Catalysed by S-(hydroxymethyl)glutathione dehydrogenase / alcohol dehydrogenase: EH207_10445; acetaldehyde dehydrogenase / alcohol dehydrogenase: EH207_09115.
D-Fructose 1-phosphate <=> Glycerone phosphate. D-Fructose 1-phosphate <=> Glycerone phosphate + D-Glyceraldehyde (R02568, EC 4.1.2.13). Catalysed by fructose-bisphosphate aldolase, class II: EH207_01315, EH207_01320, EH207_14650.
D-Glucose 1-phosphate <=> alpha-D-Glucose. D-Glucose 1-phosphate + H2O <=> alpha-D-Glucose + Orthophosphate (R00947, EC 3.1.3.10). Catalysed by glucose-1-phosphatase: EH207_17590.
alpha-D-Glucose <=> beta-D-Glucose (R01602, EC 5.1.3.3). Catalysed by aldose 1-epimerase: galM (EH207_05720).
D-Glucose 1-phosphate <=> alpha-D-Glucose 6-phosphate (R00959, EC 5.4.2.2). Catalysed by phosphoglucomutase: EH207_05480.
Butanal <=> Butanoyl-CoA. Butanal + CoA + NAD+ <=> Butanoyl-CoA + NADH + H+ (R01172, EC 1.2.1.10). Catalysed by acetaldehyde dehydrogenase / alcohol dehydrogenase: EH207_09115.
myo-Inositol <=> 2,4,6/3,5-Pentahydroxycyclohexanone. myo-Inositol + NAD+ <=> 2,4,6/3,5-Pentahydroxycyclohexanone + NADH + H+ (R01183, EC 1.1.1.18). Catalysed by myo-inositol 2-dehydrogenase / D-chiro-inositol 1-dehydrogenase: iolG1 (EH207_11645).
2,4,6/3,5-Pentahydroxycyclohexanone <=> 3D-3,5/4-Trihydroxycyclohexane-1,2-dione. 2,4,6/3,5-Pentahydroxycyclohexanone <=> 3D-3,5/4-Trihydroxycyclohexane-1,2-dione + H2O (R02782, EC 4.2.1.44). Catalysed by inosose dehydratase: iolE (EH207_11650).
Benzoyl phosphate <=> Benzoate. Benzoyl phosphate + H2O <=> Benzoate + Orthophosphate (R01421, EC 3.6.1.7). Catalysed by acylphosphatase: EH207_07050.
D-Glucuronate <=> D-Fructuronate (R01482, EC 5.3.1.12). Catalysed by glucuronate isomerase: EH207_02200.
Pyridoxamine <=> Pyridoxal. Pyridoxamine + H2O + Oxygen <=> Pyridoxal + Ammonia + Hydrogen peroxide (R01710, EC 1.4.3.5). Catalysed by pyridoxamine 5'-phosphate oxidase: pdxH (EH207_07945).
Pyridoxine <=> Pyridoxal. Pyridoxine + Oxygen <=> Pyridoxal + Hydrogen peroxide (R01711, EC 1.4.3.5). Catalysed by pyridoxamine 5'-phosphate oxidase: pdxH.
L-Homoserine <=> O-Phospho-L-homoserine. ATP + L-Homoserine <=> ADP + O-Phospho-L-homoserine (R01771, EC 2.7.1.39). Catalysed by homoserine kinase: EH207_14560.
O-Phospho-L-homoserine <=> L-Threonine. O-Phospho-L-homoserine + H2O <=> L-Threonine + Orthophosphate (R01466, EC 4.2.3.1). Catalysed by threonine synthase: EH207_14555.
L-Homoserine <=> L-Aspartate 4-semialdehyde. L-Homoserine + NAD+ <=> L-Aspartate 4-semialdehyde + NADH + H+ (R01773, EC 1.1.1.3). Catalysed by bifunctional aspartokinase / homoserine dehydrogenase 1: EH207_14565; bifunctional aspartokinase / homoserine dehydrogenase 2: EH207_16645.
L-Homoserine <=> L-Aspartate 4-semialdehyde. L-Homoserine + NADP+ <=> L-Aspartate 4-semialdehyde + NADPH + H+ (R01775, EC 1.1.1.3). Catalysed by bifunctional aspartokinase / homoserine dehydrogenase 1: EH207_14565; bifunctional aspartokinase / homoserine dehydrogenase 2: EH207_16645.
L-Homoserine <=> O-Succinyl-L-homoserine. Succinyl-CoA + L-Homoserine <=> CoA + O-Succinyl-L-homoserine (R01777, EC 2.3.1.46). Catalysed by homoserine O-acetyltransferase/O-succinyltransferase: EH207_01490; homoserine O-succinyltransferase/O-acetyltransferase: EH207_15105.
Pectate <=> 4-(4-Deoxy-alpha-D-gluc-4-enuronosyl)-D-galacturonate. Pectate <=> 4-(4-Deoxy-alpha-D-gluc-4-enuronosyl)-D-galacturonate + Pectate (R02361, EC 4.2.2.2). Catalysed by pectate lyase: EH207_00510.
D-Mannonate <=> D-Fructuronate. D-Mannonate + NAD+ <=> D-Fructuronate + NADH + H+ (R02454, EC 1.1.1.57). Catalysed by fructuronate reductase: EH207_04460.
N-Succinyl-LL-2,6-diaminoheptanedioate <=> LL-2,6-Diaminoheptanedioate. N-Succinyl-LL-2,6-diaminoheptanedioate + H2O <=> Succinate + LL-2,6-Diaminoheptanedioate (R02734, EC 3.5.1.18). Catalysed by succinyl-diaminopimelate desuccinylase: dapE (EH207_05220), EH207_11585.
LL-2,6-Diaminoheptanedioate <=> meso-2,6-Diaminoheptanedioate (R02735, EC 5.1.1.7). Catalysed by diaminopimelate epimerase: EH207_16030.
meso-2,6-Diaminoheptanedioate <=> L-Lysine. meso-2,6-Diaminoheptanedioate <=> L-Lysine + CO2 (R00451, EC 4.1.1.20). Catalysed by diaminopimelate decarboxylase: EH207_13905.
Oxamate + Carbamoyl phosphate <=> Oxalureate. Carbamoyl phosphate + Oxamate <=> Orthophosphate + Oxalureate (R02937, EC 2.1.3.5). Catalysed by oxamate carbamoyltransferase: EH207_04175.
D-Fructose <=> D-Fructose 1-phosphate. Protein N(pi)-phospho-L-histidine + D-Fructose <=> Protein histidine + D-Fructose 1-phosphate (R03232, EC 2.7.1.202). Catalysed by fructose PTS system EIIA component: EH207_01335; fructose PTS system EIIB component: EH207_01330; fructose PTS system EIIBC or EIIC component: EH207_01325, EH207_10510.
D-Allose 6-phosphate <=> D-Allulose 6-phosphate (R09030, EC 5.3.1.6). Catalysed by ribose 5-phosphate isomerase B: rpiB.
7-Methyl-3-oxo-6-octenoyl-CoA <=> 5-Methylhex-4-enoyl-CoA + Acetyl-CoA. 7-Methyl-3-oxo-6-octenoyl-CoA + CoA <=> 5-Methylhex-4-enoyl-CoA + Acetyl-CoA (R08091, EC 2.3.1.16). Catalysed by acetyl-CoA acyltransferase: fadI, fadA.
(2E)-5-Methylhexa-2,4-dienoyl-CoA <=> 3-Hydroxy-5-methylhex-4-enoyl-CoA. (2E)-5-Methylhexa-2,4-dienoyl-CoA + H2O <=> 3-Hydroxy-5-methylhex-4-enoyl-CoA (R08093, EC 4.2.1.17). Catalysed by 3-hydroxyacyl-CoA dehydrogenase / enoyl-CoA hydratase / 3-hydroxybutyryl-CoA epimerase: fadJ; 3-hydroxyacyl-CoA dehydrogenase / enoyl-CoA hydratase / 3-hydroxybutyryl-CoA epimerase / enoyl-CoA isomerase: fadB.
3-Hydroxy-5-methylhex-4-enoyl-CoA <=> 5-Methyl-3-oxo-4-hexenoyl-CoA. 3-Hydroxy-5-methylhex-4-enoyl-CoA + NAD+ <=> 5-Methyl-3-oxo-4-hexenoyl-CoA + NADH + H+ (R08094, EC 1.1.1.35). Catalysed by 3-hydroxyacyl-CoA dehydrogenase / enoyl-CoA hydratase / 3-hydroxybutyryl-CoA epimerase: fadJ; 3-hydroxyacyl-CoA dehydrogenase / enoyl-CoA hydratase / 3-hydroxybutyryl-CoA epimerase / enoyl-CoA isomerase: fadB.
5-Methyl-3-oxo-4-hexenoyl-CoA <=> 3-Methylcrotonyl-CoA. 5-Methyl-3-oxo-4-hexenoyl-CoA + CoA <=> 3-Methylcrotonyl-CoA + Acetyl-CoA (R08095, EC 2.3.1.16). Catalysed by acetyl-CoA acyltransferase: fadI, fadA.
O-Phospho-L-serine <=> 3-Phosphonooxypyruvate. O-Phospho-L-serine + 2-Oxoglutarate <=> 3-Phosphonooxypyruvate + L-Glutamate (R04173, EC 2.6.1.52). Catalysed by phosphoserine aminotransferase: serC (EH207_10180).
2,3,4,5-Tetrahydrodipicolinate <=> (2S,4S)-4-Hydroxy-2,3,4,5-tetrahydrodipicolinate. 2,3,4,5-Tetrahydrodipicolinate + NAD+ + H2O <=> (2S,4S)-4-Hydroxy-2,3,4,5-tetrahydrodipicolinate + NADH + H+ (R04198, EC 1.17.1.8). Catalysed by 4-hydroxy-tetrahydrodipicolinate reductase: EH207_14470.
2,3,4,5-Tetrahydrodipicolinate <=> (2S,4S)-4-Hydroxy-2,3,4,5-tetrahydrodipicolinate. 2,3,4,5-Tetrahydrodipicolinate + NADP+ + H2O <=> (2S,4S)-4-Hydroxy-2,3,4,5-tetrahydrodipicolinate + NADPH + H+ (R04199, EC 1.17.1.8). Catalysed by 4-hydroxy-tetrahydrodipicolinate reductase: EH207_14470.
Protoanemonin <=> cis-Acetylacrylate. Protoanemonin + H2O <=> cis-Acetylacrylate (R05510, EC 3.1.1.45). Catalysed by carboxymethylenebutenolidase: EH207_15265.
2,3,4,5-Tetrahydrodipicolinate <=> N-Succinyl-2-L-amino-6-oxoheptanedioate. Succinyl-CoA + 2,3,4,5-Tetrahydrodipicolinate + H2O <=> CoA + N-Succinyl-2-L-amino-6-oxoheptanedioate (R04365, EC 2.3.1.117). Catalysed by 2,3,4,5-tetrahydropyridine-2,6-dicarboxylate N-succinyltransferase: dapD (EH207_03730).
N-Succinyl-LL-2,6-diaminoheptanedioate <=> N-Succinyl-2-L-amino-6-oxoheptanedioate. N-Succinyl-LL-2,6-diaminoheptanedioate + 2-Oxoglutarate <=> N-Succinyl-2-L-amino-6-oxoheptanedioate + L-Glutamate (R04475, EC 2.6.1.17). Catalysed by acetylornithine/N-succinyldiaminopimelate aminotransferase: EH207_00520.
cis-4-Carboxymethylenebut-2-en-4-olide <=> 2-Maleylacetate. cis-4-Carboxymethylenebut-2-en-4-olide + H2O <=> 2-Maleylacetate (R03893, EC 3.1.1.45). Catalysed by carboxymethylenebutenolidase: EH207_15265.
trans-3-Chloro-2-propene-1-ol <=> trans-3-Chloroallyl aldehyde. trans-3-Chloro-2-propene-1-ol + NAD+ <=> trans-3-Chloroallyl aldehyde + NADH + H+ (R05233, EC 1.1.1.1). Catalysed by S-(hydroxymethyl)glutathione dehydrogenase / alcohol dehydrogenase: EH207_10445; acetaldehyde dehydrogenase / alcohol dehydrogenase: EH207_09115.
cis-3-Chloro-2-propene-1-ol <=> cis-3-Chloroallyl aldehyde. cis-3-Chloro-2-propene-1-ol + NAD+ <=> cis-3-Chloroallyl aldehyde + NADH + H+ (R05234, EC 1.1.1.1). Catalysed by S-(hydroxymethyl)glutathione dehydrogenase / alcohol dehydrogenase: EH207_10445; acetaldehyde dehydrogenase / alcohol dehydrogenase: EH207_09115.
Benzoylacetyl-CoA <=> Benzoyl-CoA. Benzoylacetyl-CoA + CoA <=> Benzoyl-CoA + Acetyl-CoA (R05506, EC 2.3.1.16). Catalysed by acetyl-CoA acyltransferase: fadI, fadA.
cis-2-Chloro-4-carboxymethylenebut-2-en-1,4-olide <=> 2-Chloromaleylacetate. cis-2-Chloro-4-carboxymethylenebut-2-en-1,4-olide + H2O <=> 2-Chloromaleylacetate (R05511, EC 3.1.1.45). Catalysed by carboxymethylenebutenolidase: EH207_15265.
trans-4-Carboxymethylenebut-2-en-4-olide <=> 2-Maleylacetate. trans-4-Carboxymethylenebut-2-en-4-olide + H2O <=> 2-Maleylacetate (R06838, EC 3.1.1.45). Catalysed by carboxymethylenebutenolidase: EH207_15265.
Urea-1-carboxylate <=> CO2. Urea-1-carboxylate + H2O <=> 2 CO2 + 2 Ammonia (R00005, EC 3.5.1.54). Catalysed by allophanate hydrolase: atzF (EH207_01615).
D-Mannonate <=> 2-Dehydro-3-deoxy-D-gluconate. D-Mannonate <=> 2-Dehydro-3-deoxy-D-gluconate + H2O (R05606, EC 4.2.1.8). Catalysed by mannonate dehydratase: uxuA (EH207_04465).
2,5-Dichloro-carboxymethylenebut-2-en-4-olide <=> 2,5-Dichloro-4-oxohex-2-enedioate. 2,5-Dichloro-carboxymethylenebut-2-en-4-olide + H2O <=> 2,5-Dichloro-4-oxohex-2-enedioate (R06835, EC 3.1.1.45). Catalysed by carboxymethylenebutenolidase: EH207_15265.
1-Hydroxymethylnaphthalene <=> 1-Naphthaldehyde. 1-Hydroxymethylnaphthalene + NAD+ <=> 1-Naphthaldehyde + NADH + H+ (R06917, EC 1.1.1.1). Catalysed by S-(hydroxymethyl)glutathione dehydrogenase / alcohol dehydrogenase: EH207_10445; acetaldehyde dehydrogenase / alcohol dehydrogenase: EH207_09115.
(2-Naphthyl)methanol <=> 2-Naphthaldehyde. (2-Naphthyl)methanol + NAD+ <=> 2-Naphthaldehyde + NADH + H+ (R06927, EC 1.1.1.1). Catalysed by S-(hydroxymethyl)glutathione dehydrogenase / alcohol dehydrogenase: EH207_10445; acetaldehyde dehydrogenase / alcohol dehydrogenase: EH207_09115.
Phenylacetonitrile <=> 2-Phenylacetamide. Phenylacetonitrile + H2O <=> 2-Phenylacetamide (R07854, EC 4.2.1.84). Catalysed by nitrile hydratase subunit alpha: nthA; nitrile hydratase subunit beta: nthB.
2-Phenylacetamide <=> Phenylacetic acid. 2-Phenylacetamide + H2O <=> Phenylacetic acid + Ammonia (R02540, EC 3.5.1.4). Catalysed by amidase: EH207_07805, EH207_13160.
Bromoxynil <=> 3,5-Dibromo-4-hydroxybenzamide. Bromoxynil + H2O <=> 3,5-Dibromo-4-hydroxybenzamide (R07780, EC 4.2.1.84). Catalysed by nitrile hydratase subunit alpha: nthA; nitrile hydratase subunit beta: nthB.
3-Hydroxy-5-oxohexanoate <=> 3-Hydroxy-5-oxohexanoyl-CoA. 3-Hydroxy-5-oxohexanoate + Acetyl-CoA <=> 3-Hydroxy-5-oxohexanoyl-CoA + Acetate (R07832, EC 2.8.3.8). Catalysed by acetate CoA/acetoacetate CoA-transferase alpha subunit: EH207_03330.
Benzonitrile <=> Benzamide. Benzonitrile + H2O <=> Benzamide (R05596, EC 4.2.1.84). Catalysed by nitrile hydratase subunit alpha: nthA; nitrile hydratase subunit beta: nthB.
Benzamide <=> Benzoate. Benzamide + H2O <=> Benzoate + Ammonia (R05590, EC 3.5.1.4). Catalysed by amidase: EH207_07805, EH207_13160.
Trinitrotoluene <=> 4-Hydroxylamino-2,6-dinitrotoluene. Trinitrotoluene + 2 NADPH + 2 H+ <=> 4-Hydroxylamino-2,6-dinitrotoluene + 2 NADP+ + H2O (R08014, EC 1.-.-.-). Catalysed by nitroreductase: EH207_10370.
2,4-Diamino-6-nitrotoluene <=> 2,4-Diamino-6-hydroxylaminotoluene (R08034, EC 1.12.99.6). Catalysed by hydrogenase large subunit: EH207_11705; hydrogenase small subunit: EH207_11720.
Trinitrotoluene <=> 4-Hydroxylamino-2,6-dinitrotoluene. Trinitrotoluene + 2 NADH + 2 H+ <=> 4-Hydroxylamino-2,6-dinitrotoluene + 2 NAD+ + H2O (R08017, EC 1.-.-.-). Catalysed by nitroreductase: EH207_10370.
Trinitrotoluene <=> 2-Hydroxylamino-4,6-dinitrotoluene. Trinitrotoluene + 2 NADH + 2 H+ <=> 2-Hydroxylamino-4,6-dinitrotoluene + 2 NAD+ + H2O (R08042, EC 1.-.-.-). Catalysed by nitroreductase: EH207_10370.
5-Fluoromuconolactone <=> 2-Maleylacetate. 5-Fluoromuconolactone + H2O <=> 2-Maleylacetate + Hydrofluoric acid (R08120, EC 3.1.1.45). Catalysed by carboxymethylenebutenolidase: EH207_15265.
4-Fluoromuconolactone <=> 2-Maleylacetate. 4-Fluoromuconolactone + H2O <=> 2-Maleylacetate + Hydrofluoric acid (R08121, EC 3.1.1.45). Catalysed by carboxymethylenebutenolidase: EH207_15265.
2,3,5-Trichlorodienelactone <=> 2,3,5-Trichloromaleylacetate. 2,3,5-Trichlorodienelactone + H2O <=> 2,3,5-Trichloromaleylacetate (R09136, EC 3.1.1.45). Catalysed by carboxymethylenebutenolidase: EH207_15265.
3-Chloro-2-methyldienelactone <=> 3-Chloro-2-methylmaleylacetate. 3-Chloro-2-methyldienelactone + H2O <=> 3-Chloro-2-methylmaleylacetate (R09220, EC 3.1.1.45). Catalysed by carboxymethylenebutenolidase: EH207_15265.
2-Chloro-5-methyl-cis-dienelactone <=> 2-Chloro-5-methylmaleylacetate. 2-Chloro-5-methyl-cis-dienelactone + H2O <=> 2-Chloro-5-methylmaleylacetate (R09222, EC 3.1.1.45). Catalysed by carboxymethylenebutenolidase: EH207_15265.
1D-chiro-Inositol <=> 1-Keto-D-chiro-inositol. 1D-chiro-Inositol + NAD+ <=> 1-Keto-D-chiro-inositol + NADH + H+ (R09951, EC 1.1.1.369). Catalysed by myo-inositol 2-dehydrogenase / D-chiro-inositol 1-dehydrogenase: iolG1.
2,4-Dimethylphenol <=> 4-Hydroxy-3-methylbenzaldehyde. 2,4-Dimethylphenol + 4 Oxidized azurin + H2O <=> 4-Hydroxy-3-methylbenzaldehyde + 4 Reduced azurin + 4 H+ (R11194, EC 1.17.9.1). Catalysed by 4-cresol dehydrogenase (hydroxylating) flavoprotein subunit: EH207_06030, EH207_06350.
Oxamate <=> Ammonia + Oxalate. Oxamate + H2O <=> Oxalate + Ammonia (R11617, EC 3.5.1.126). Catalysed by oxamate amidohydrolase: EH207_04185.
3,24-Dioxocholest-4-en-26-oyl-CoA <=> 3-Oxochol-4-en-24-oyl-CoA. 3,24-Dioxocholest-4-en-26-oyl-CoA + CoA <=> 3-Oxochol-4-en-24-oyl-CoA + Propanoyl-CoA (R13467, EC 2.3.1.16). Catalysed by acetyl-CoA acyltransferase: fadI, fadA.
3,22-Dioxochol-4-en-24-oyl-CoA <=> 3-Oxopregnene-20-carboxyl-CoA. 3,22-Dioxochol-4-en-24-oyl-CoA + CoA <=> 3-Oxopregnene-20-carboxyl-CoA + Acetyl-CoA (R13471, EC 2.3.1.16). Catalysed by acetyl-CoA acyltransferase: fadI, fadA.
3-[(3aS,4S,5R,7aS)-5-Hydroxy-7a-methyl-1-oxooctahydro-1H-inden-4-yl]-3-oxopropanoyl-CoA <=> (3aS,4S,5R,7aS)-5-Hydroxy-7a-methyl-1-oxooctahydro-1H-indene-4-carboxyl-CoA + Acetyl-CoA. 3-[(3aS,4S,5R,7aS)-5-Hydroxy-7a-methyl-1-oxooctahydro-1H-inden-4-yl]-3-oxopropanoyl-CoA + CoA <=> (3aS,4S,5R,7aS)-5-Hydroxy-7a-methyl-1-oxooctahydro-1H-indene-4-carboxyl-CoA + Acetyl-CoA (R13479, EC 2.3.1.16). Catalysed by acetyl-CoA acyltransferase: fadI, fadA.
9-Carboxy-6-methyl-3,7-dioxononanoyl-CoA <=> 7-Carboxy-4-methyl-5-oxoheptanoyl-CoA. 9-Carboxy-6-methyl-3,7-dioxononanoyl-CoA + CoA <=> 7-Carboxy-4-methyl-5-oxoheptanoyl-CoA + Acetyl-CoA (R13483, EC 2.3.1.16). Catalysed by acetyl-CoA acyltransferase: fadI, fadA.

## Modules complete in this genome
Pentose phosphate pathway (Pentose phosphate cycle) (M00004)
Pentose phosphate pathway, oxidative phase, glucose-6P => ribulose-5P (M00006)
Pentose phosphate pathway, non-oxidative phase, fructose-6P => ribose-5P (M00007)
Assimilatory sulfate reduction, sulfate => H2S (M00176)
Phosphate acetyltransferase-acetate kinase pathway, acetyl-CoA => acetate (M00579)
CAM (Crassulacean acid metabolism), dark (M00168)
Nitrogen fixation, nitrogen => ammonia (M00175)

## Related pathways
Glycolysis / Gluconeogenesis; Citrate cycle (TCA cycle); Pentose phosphate pathway; Fructose and mannose metabolism; Ascorbate and aldarate metabolism; Purine metabolism; Glycine, serine and threonine metabolism; Lysine biosynthesis; Lysine degradation; Tyrosine metabolism; Phenylalanine metabolism; Chlorocyclohexane and chlorobenzene degradation; Benzoate degradation; Fluorobenzoate degradation; Inositol phosphate metabolism; Pyruvate metabolism; Toluene degradation; Chloroalkane and chloroalkene degradation; Naphthalene degradation; Aminobenzoate degradation; Glyoxylate and dicarboxylate metabolism; Nitrotoluene degradation; Styrene degradation; Methane metabolism; Carbon fixation by Calvin cycle; Other carbon fixation pathways; Vitamin B6 metabolism; Nicotinate and nicotinamide metabolism; Pinene, camphor and geraniol degradation; Nitrogen metabolism; Sulfur metabolism; Caprolactam degradation
